One subsystem of GCA_900447045.1 (dienerlab/2026_strain_course), a genome-scale metabolic model of an organism or community that the file does not name: 4 reactions and 1 gene.

1. 1,2-Ethanediol:NAD+ oxidoreductase, EC 1.1.1.77
   NAD + 1,2-Ethanediol <-> H+ + NADH + Glycolaldehyde  (cytosol)
   Genes: UAWH01000015_1_331

2. Propane-1,2-diol:NAD+ oxidoreductase, EC 1.1.1.77
   NAD + 1,2-Propanediol <-> H+ + NADH + L-Lactaldehyde  (cytosol)
   Genes: UAWH01000015_1_331

3. (S)-Propane-1,2-diol:NAD+ oxidoreductase, EC 1.1.1.77
   NAD + (2S)-propane-1,2-diol <-> H+ + NADH + L-Lactaldehyde  (cytosol)
   Genes: UAWH01000015_1_331

4. (R)-Propane-1,2-diol:NAD+ oxidoreductase, EC 1.1.1.77
   NAD + (R)-1,2-Propanediol <-> H+ + NADH + D-Lactaldehyde  (cytosol)
   Genes: UAWH01000015_1_331

Subsystem: FUCDEGRA-NP